AGORA2 Escherichia coli ED1a: Lipopolysaccharide biosynthesis
Organism: Escherichia coli ED1a
31 reactions and 35 genes.

reaction | equation | compartment | EC | gene rule | PMID
Glucosyltransferase IV, reversible | phosphate + Sucrose <-> D-Fructose + D-Glucose 1-phosphate | cytosol | 2.4.1.- | WP_001351258.1 | -
3-deoxy-D-manno-octulosonic-acid 8-phosphate synthease, reversible | D-Arabinose 5-phosphate + H2O + Phosphoenolpyruvate <-> 3-Deoxy-D-manno-octulosonate 8-phosphate + phosphate | cytosol | 2.5.1.55 | ECED1_RS06890 | -
3-deoxy-manno-octulosonate-8-phosphatase | H2O + 3-Deoxy-D-manno-octulosonate 8-phosphate -> 3-Deoxy-D-manno-2-octulosonate + phosphate | cytosol | 3.1.3.45 | ECED1_RS19465 or WP_000030015.1 | -
3-deoxy-manno-octulosonate cytidylyltransferase | CTP + 3-Deoxy-D-manno-2-octulosonate -> CMP-3-deoxy-D-manno-octulosonate + Diphosphate | cytosol | 2.7.7.38 | (ECED1_RS04775 or WP_000030760.1 or ECED1_RS18155 or WP_000011611.1) or (WP_000922440.1 or ECED1_RS00930) | -
3-deoxy-D-manno-octulosonic acid transferase | CMP-3-deoxy-D-manno-octulosonate + KDO-lipid IV(A) <-> CMP + H+ + KDO(2)-lipid IV(A) | cytosol | 2.4.99.13 | - | -
Endotoxin Synthesis (lauroyl transferase) | Dodecanoyl-ACP (n-C12:0ACP) + KDO(2)-lipid IV(A) -> acyl carrier protein + KDO(2)-lipid IV(A) with laurate | cytosol | 2.3.1.- | ECED1_RS14330 or WP_001295958.1 or ECED1_RS25875 or ECED1_RS06085 or ECED1_RS10460 | -
Endotoxin Synthesis (myristoyl transferase) | KDO(2)-lipid IV(A) with laurate + Myristoyl-ACP (n-C14:0ACP) -> acyl carrier protein + KDO(2)-lipid (A) | cytosol | 2.3.1.- | WP_001296141.1 | -
heptosyltransferase I (LPS core synthesis) | ADP-L-glycero-D-manno-heptose + KDO(2)-lipid (A) -> ADP + H+ + heptosyl-kdo2-lipidA | cytosol | 2.4.1.- | ECED1_RS21685 | -
heptosyltransferase II (LPS core synthesis) | ADP-L-glycero-D-manno-heptose + heptosyl-kdo2-lipidA -> ADP + H+ + heptosyl-heptosyl-kdo2-lipidA | cytosol | 2.4.1.- | ECED1_RS21680 | -
LPS heptose kinase I (LPS core synthesis) | ATP + heptosyl-heptosyl-kdo2-lipidA -> ADP + H+ + phospho-heptosyl-heptosyl-kdo2-lipidA | cytosol | 2.7.1.166 | ECED1_RS21715 | -
heptosyltransferase III (LPS core synthesis) | ADP-L-glycero-D-manno-heptose + phospho-heptosyl-heptosyl-kdo2-lipidA -> ADP + H+ + heptosyl-phospho-heptosyl-heptosyl-kdo2-lipidA | cytosol | 2.4.1.- | ECED1_RS21725 | -
LPS heptose kinase II (LPS core synthesis) | ATP + heptosyl-phospho-heptosyl-heptosyl-kdo2-lipidA -> ADP + H+ + phospho-heptosyl-phospho-heptosyl-heptosyl-kdo2-lipidA | cytosol | 2.7.1.167 | ECED1_RS21705 | -
3-deoxy-D-manno-octulosonic acid transferase III (LPS core biosynthesis) | CMP-3-deoxy-D-manno-octulosonate + phospho-heptosyl-phospho-heptosyl-heptosyl-kdo2-lipidA -> CMP + H+ + kdo-phospho-heptosyl-phospho-heptosyl-heptosyl-kdo2-lipidA | cytosol | 2.4.99.12 | - | -
rhamnosyltransferase I (LPS core biosynthesis) | dTDP-L-rhamnose + kdo-phospho-heptosyl-phospho-heptosyl-heptosyl-kdo2-lipidA -> dTDP + H+ + inner core oligosaccharide lipid A (E coli) | cytosol | 2.4.1.- | - | -
glucosyltransferase I (LPS core synthesis) | inner core oligosaccharide lipid A (E coli) + UDPglucose -> glucosyl-inner core oligosaccharide lipid A + H+ + UDP | cytosol | 2.4.1.- | ECED1_RS21720 | -
galactosyltransferase I (LPS core synthesis) | glucosyl-inner core oligosaccharide lipid A + UDPglucose -> galactosyl-glucosyl-inner core oligosaccharide lipid A + H+ + UDP | cytosol | 2.4.1.- | - | -
glucosyltransferase II (LPS core synthesis) | galactosyl-glucosyl-inner core oligosaccharide lipid A + UDPglucose -> glucosyl-galactosyl-glucosyl-inner core oligosaccharide lipid A + H+ + UDP | cytosol | 2.4.1.- | ECED1_RS21710 | -
glucosyltransferase III (LPS core synthesis) | glucosyl-galactosyl-glucosyl-inner core oligosaccharide lipid A + UDPglucose -> glucosyl-glucosyl-galactosyl-glucosyl-inner core oligosaccharide lipid A + H+ + UDP | cytosol | 2.4.1.- | - | -
heptosyltransferase IV (LPS core synthesis) | ADP-L-glycero-D-manno-heptose + glucosyl-glucosyl-galactosyl-glucosyl-inner core oligosaccharide lipid A -> ADP + core oligosaccharide lipid A + H+ | cytosol | 2.4.1.56 | ECED1_RS21695 | -
3-deoxy-D-manno-octulosonic acid transferase | CMP-3-deoxy-D-manno-octulosonate + 2,3,23-Tetrakis(beta-hydroxymyristoyl)-D-glucosaminyl-1,6-beta-D-glucosamine 1,4-bisphosphate -> CMP + H+ + KDO-lipid IV(A) | cytosol | 2.4.99.12 | - | -
sedoheptulose 7-phosphate isomerase (reversible) | Sedoheptulose 7-phosphate <-> D-Glycero-D-manno-heptose 7-phosphate | cytosol | 5.3.1.- | - | -
D-glycero-D-manno-heptose 7-phosphate kinase | ATP + D-Glycero-D-manno-heptose 7-phosphate -> ADP + D-Glycero-D-manno-heptose 1,7-bisphosphate + H+ | cytosol | 2.7.1.167, 2.7.7.70 | - | -
D-glycero-D-manno-heptose 1,7-bisphosphate phosphatase | D-Glycero-D-manno-heptose 1,7-bisphosphate + H2O -> D-Glycero-D-manno-heptose 1-phosphate + phosphate | cytosol | 3.1.3.82, 3.1.3.83 | ECED1_RS01060 or WP_001298457.1 | -
D-glycero-D-manno-hepose 1-phosphate adenyltransferase | ATP + D-Glycero-D-manno-heptose 1-phosphate + H+ -> ADP-D-glycero-D-manno-heptose + Diphosphate | cytosol | 2.7.1.167, 2.7.7.70 | - | -
ADP-D-glycero-D-manno-heptose epimerase | ADP-D-glycero-D-manno-heptose -> ADP-L-glycero-D-manno-heptose | cytosol | 5.1.3.20 | ECED1_RS21675 | -
dTDP-4-dehydrorhamnose reductase, reversible | dTDP-4-dehydro-6-deoxy-L-mannose(2-) + H+ + NADPH <-> dTDP-L-rhamnose + NADP+ | cytosol | 1.1.1.133 | - | -
UDP-3-O-acetylglucosamine deacetylase | H2O + UDP-3-O-(3-hydroxytetradecanoyl)-N-acetylglucosamine -> Acetate + UDP-3-O-(3-hydroxytetradecanoyl)-D-glucosamine | cytosol | 3.5.1.108 | WP_000595482.1 or ECED1_RS00515 | -
UDP-3-O-(3-hydroxymyristoyl)glucosamine acyltransferase | (R)-3-Hydroxytetradecanoyl-[acyl-carrier protein] + UDP-3-O-(3-hydroxytetradecanoyl)-D-glucosamine -> acyl carrier protein + H+ + UDP-2,3-bis(3-hydroxytetradecanoyl)glucosamine | cytosol | 2.3.1.191 | ECED1_RS00950 | -
Lipid A disaccaride synthase | 2,3-Bis(3-hydroxytetradecanoyl)-beta-D-glucosaminyl 1-phosphate + UDP-2,3-bis(3-hydroxytetradecanoyl)glucosamine -> H+ + Lipid A Disaccharide + UDP | cytosol | 2.4.1.182 | WP_000139678.1 or ECED1_RS00965 | -
Tetraacyldisaccharide 4kinase | ATP + Lipid A Disaccharide -> ADP + H+ + 2,3,23-Tetrakis(beta-hydroxymyristoyl)-D-glucosaminyl-1,6-beta-D-glucosamine 1,4-bisphosphate | cytosol | 2.7.1.130 | WP_000570511.1 or ECED1_RS04750 | -
UDP-sugar hydrolase | H2O + UDP-2,3-bis(3-hydroxytetradecanoyl)glucosamine -> 2 H+ + 2,3-Bis(3-hydroxytetradecanoyl)-beta-D-glucosaminyl 1-phosphate + UMP | cytosol | 3.6.1.45 | ECED1_RS02705 | -

Genes: ECED1_RS21675, ECED1_RS14330, WP_001295958.1, ECED1_RS25875, ECED1_RS06085, ECED1_RS10460, WP_001296141.1, ECED1_RS21720, ECED1_RS21710, WP_001351258.1, ECED1_RS01060, WP_001298457.1, ECED1_RS21715, ECED1_RS21705, ECED1_RS21685, ECED1_RS21680, ECED1_RS21725, ECED1_RS21695, ECED1_RS04775, WP_000030760.1, ECED1_RS18155, WP_000011611.1, WP_000922440.1, ECED1_RS00930, ECED1_RS19465, WP_000030015.1, ECED1_RS06890, WP_000139678.1, ECED1_RS00965, WP_000570511.1, ECED1_RS04750, ECED1_RS00950, WP_000595482.1, ECED1_RS00515, ECED1_RS02705